GCA_900447045.1 (dienerlab/2026_strain_course): thiamine salvage IV (yeast)
Organism: an organism or community that the file does not name
6 reactions and 5 genes.

reaction | equation | compartment | EC | gene rule | PMID
rxn02484_c0: ATP:4-amino-5-hydroxymethyl-2-methylpyrimidine 5-phosphotransferase | ATP + Toxopyrimidine -> H+ + ADP + 4-Amino-5-phosphomethyl-2-methylpyrimidine | cytosol | 2.7.1.49 | UAWH01000015_1_197 | -
rxn03108_c0: ATP:4-amino-2-methyl-5-phosphomethylpyrimidine phosphotransferase | H+ + ATP + 4-Amino-5-phosphomethyl-2-methylpyrimidine <-> ADP + 4-Amino-2-methyl-5-diphosphomethylpyrimidine | cytosol | 2.7.4.7 | UAWH01000015_1_197 | -
rxn02305_c0: 2-methyl-4-amino-5-hydroxymethylpyrimidine-diphosphate:4-methyl-5-(2-phosphoethyl)-thiazole 2-methyl-4-aminopyridine-5-methenyltransferase | 4-Methyl-5--2-phosphoethyl-thiazole + 4-Amino-2-methyl-5-diphosphomethylpyrimidine -> PPi + Thiamine phosphate | cytosol | 2.5.1.3 | UAWH01000015_1_199 | -
rxn01539_c0: thiamin monophosphate phosphohydrolase | H2O + Thiamine phosphate -> Phosphate + Thiamin | cytosol | 3.1.3.2, 3.1.3.1 | UAWH01000014_1_198 or UAWH01000016_1_96 | -
rxn23042_c0: thiamine-phosphate diphosphorylase | H+ + 4-Amino-2-methyl-5-diphosphomethylpyrimidine + 2-(2-Carboxy-4-methylthiazol-5-yl)ethyl phosphate -> PPi + CO2 + Thiamine phosphate | cytosol | 2.5.1.3 | UAWH01000015_1_199 | -
rxn03075_c0: ATP:4-methyl-5-(2-hydroxyethyl)-thiazole 2-phosphotransferase | ATP + 4-Methyl-5--2-hydroxyethyl-thiazole -> H+ + ADP + 4-Methyl-5--2-phosphoethyl-thiazole | cytosol | 2.7.1.50 | UAWH01000015_1_198 | -

Genes: UAWH01000014_1_198, UAWH01000016_1_96, UAWH01000015_1_199, UAWH01000015_1_197, UAWH01000015_1_198